Phosphatidylcholine Biosynthesis PC(22:0/18:1(11Z)) (SMP0166617, PW168286)

Organism: Rattus norvegicus
Category: Metabolite Pathway / Metabolic
Propagated by homology from PW015672

Description:
Phosphatidylcholines (PC) are a class of phospholipids that incorporate a phosphocholine headgroup into a diacylglycerol backbone. They are the most abundant phospholipid in eukaryotic cell membranes and has both structural and signalling roles. In eukaryotes, there exist two phosphatidylcholine biosynthesis pathways: the Kennedy pathway and the methylation pathway. The Kennedy pathway begins with the direct phosphorylation of free choline into phosphocholine followed by conversion into CDP-choline and subsequently phosphatidylcholine. It is the major synthesis route in animals. The methylation pathway involves the 3 successive methylations of phosphatidylethanolamine to form phosphatidylcholine. The first reaction of the Kennedy pathway involves the cytosol-localized enzyme choline/ethanolamine kinase catalyzing the conversion of choline into phosphocholine. Second, choline-phosphate cytidylyltransferase, localized to the endoplasmic reticulum membrane, catalyzes the conversion of phosphocholine to CDP-choline. Last, choline/ethanolaminephosphotransferase catalyzes phosphatidylcholine biosynthesis from CDP-choline. It requires either magnesium or manganese ions as cofactors. A parallel Kennedy pathway forms phosphatidylethanolamine from ethanolamine - the only difference being a different enzyme, ethanolamine-phosphate cytidylyltransferase, catalyzing the second step. Phosphatidylethanolamine is also synthesized from phosphatidylserine in the mitochondrial membrane by phosphatidylserine decarboxylase. Phosphatidylethanolamine funnels into the methylation pathway in which phosphatidylethanolamine N-methyltransferase (PEMT) then catalyzes three sequential N-methylation steps to convert phosphatidylethanolamine to phosphatidylcholine. PEMT uses S-adenosyl-L-methionine as a methyl donor.

Proteins:
Ethanolamine-phosphate cytidylyltransferase (Pcyt2, Q6AZ30); Ethanolamine-phosphate cytidylyltransferase (Pcyt2, O88637); Phosphatidylethanolamine N-methyltransferase (Pemt, Q08388); Phosphatidylethanolamine N-methyltransferase (Pemt, Q5BK89); Choline-phosphate cytidylyltransferase; Choline/ethanolamine kinase; Choline/EthanolaminePhosphoTransferase

Genes in the diagram:
Pcyt1b, Etnk2, Selenoi, Pisd

Metabolites:
Adenosine diphosphate; Adenosine triphosphate; Carbon dioxide; CDP-Choline; CDP-ethanolamine; Choline; Cytidine monophosphate; Cytidine triphosphate; DG(22:0/18:1(11Z)/0:0); Ethanolamine; Hydrogen Ion; O-Phosphoethanolamine; PC(22:0/18:1(11Z)); PE(22:0/18:1(11Z)); PE-NMe(22:0/18:1(11Z)); PE-NMe2(22:0/18:1(11Z)); Phosphorylcholine; PS(22:0/18:1(11Z)); Pyrophosphate; S-Adenosylhomocysteine; S-Adenosylmethionine

Reactions among these elements:
1. Ethanolamine + Adenosine triphosphate => O-Phosphoethanolamine + Adenosine diphosphate + Hydrogen Ion; catalysed by Choline/ethanolamine kinase (Chka)
2. Cytidine triphosphate + O-Phosphoethanolamine => Pyrophosphate + CDP-ethanolamine; catalysed by Ethanolamine-phosphate cytidylyltransferase (Pcyt2)
3. CDP-ethanolamine + DG(22:0/18:1(11Z)/0:0) => Cytidine monophosphate + PE(22:0/18:1(11Z)); catalysed by Choline/ethanolaminephosphotransferase
4. S-Adenosylmethionine + PE(22:0/18:1(11Z)) => S-Adenosylhomocysteine + PE-NMe(22:0/18:1(11Z)); catalysed by Phosphatidylethanolamine N-methyltransferase
5. PE-NMe(22:0/18:1(11Z)) + S-Adenosylmethionine => PE-NMe2(22:0/18:1(11Z)) + S-Adenosylhomocysteine; catalysed by Phosphatidylethanolamine N-methyltransferase
6. S-Adenosylmethionine + PE-NMe2(22:0/18:1(11Z)) => S-Adenosylhomocysteine + PC(22:0/18:1(11Z)); catalysed by Phosphatidylethanolamine N-methyltransferase
7. Choline + Adenosine triphosphate => Phosphorylcholine + Adenosine diphosphate; catalysed by Choline/ethanolamine kinase (Chka)
8. Phosphorylcholine + Cytidine triphosphate + Hydrogen Ion => CDP-Choline + Pyrophosphate; catalysed by Choline-phosphate cytidylyltransferase (Pcyt1a)
9. CDP-Choline + DG(22:0/18:1(11Z)/0:0) => Cytidine monophosphate + Hydrogen Ion + PC(22:0/18:1(11Z)); catalysed by Choline/ethanolaminephosphotransferase
10. Phosphorylcholine => CDP-Choline; catalysed by Choline-phosphate cytidylyltransferase A (Pcyt2)
11. PS(22:0/18:1(11Z)) => PE(22:0/18:1(11Z)) + Carbon dioxide; catalysed by Phosphatidylserine decarboxylase

References:
PMID 10493918, PMID 15489334, PMID 22673903, PMID 15057822, PMID 15632090